Tryptophan metabolism in Pseudomonas aeruginosa PAO1
Subsystem of iPae_1146 (maxm4/paSAmcs), a genome-scale metabolic model of Pseudomonas aeruginosa PAO1. It holds 3 reactions and 3 genes.

1. L-Tryptophan:oxygen 2,3-oxidoreductase (decyclizing) (TRPO2), EC 1.13.11.11, 1.13.11.52
   O2 + L-Tryptophan => N-Formylkynurenine  (cytoplasm)
   Genes: kynA [PA2579]

2. N-Formyl-L-kynurenine amidohydrolase (FKYNH), EC 3.5.1.9
   H2O + N-Formylkynurenine <=> H+ + Formate + L-Kynurenine  (cytoplasm)
   Genes: kynB [PA2081]

3. kynureninase (KYN), EC 3.7.1.3
   H2O + L-Kynurenine => H+ + Anthranilate + L-Alanine  (cytoplasm)
   Genes: kynU [PA2080]